One subsystem of Gut microbiome atlas model msp_1070, a genome-scale metabolic model of [Butyricicoccus] pullicaecorum (metagenomic species pangenome msp_1070): 152 reactions.
The model file names no subsystems; reactions are grouped by the subsystem or pathway that their identifiers have in BiGG, VMH, KEGG or MetaCyc, so a group may be only a fragment of its pathway.

reaction | equation | compartment | EC | gene rule | PMID
t_Cl | Cl- [boundary] <=> Cl- [cytosol] | several | - | - | -
t_Sulfate | Sulfate [boundary] <=> Sulfate [cytosol] | several | - | - | -
t_Cu2+ | Cu2+ [boundary] <=> Cu2+ [cytosol] | several | - | - | -
t_Mg | Mg [boundary] <=> Mg [cytosol] | several | - | - | -
t_Ca2+ | Ca2+ [boundary] <=> Ca2+ [cytosol] | several | - | - | -
t_NH3 | NH3 [boundary] <=> NH3 [cytosol] | several | - | - | -
t_H2O | H2O [boundary] <=> H2O [cytosol] | several | - | - | -
t_Biomass | Biomass [boundary] <=> Biomass [cytosol] | several | - | - | -
t_Butyrate | Butyrate [boundary] <=> Butyrate [cytosol] | several | - | - | -
t_D-Lactate | D-Lactate [boundary] <=> D-Lactate [cytosol] | several | - | - | -
t_Ethanol | Ethanol [boundary] <=> Ethanol [cytosol] | several | - | - | -
t_Formate | Formate [boundary] <=> Formate [cytosol] | several | - | - | -
t_H2 | H2 [boundary] <=> H2 [cytosol] | several | - | - | -
t_L-Lactate | L-Lactate [boundary] <=> L-Lactate [cytosol] | several | - | - | -
t_Nitrite | Nitrite [boundary] <=> Nitrite [cytosol] | several | - | - | -
t_Phosphate | Phosphate [boundary] <=> Phosphate [cytosol] | several | - | - | -
t_Propionate | Propionate [boundary] <=> Propionate [cytosol] | several | - | - | -
t_O2 | O2 [boundary] <=> O2 [cytosol] | several | - | - | -
t_D-Glucose | D-Glucose [boundary] <=> D-Glucose [cytosol] | several | - | - | -
t_CO2 | CO2 [boundary] <=> CO2 [cytosol] | several | - | - | -
t_Acetate | Acetate [boundary] <=> Acetate [cytosol] | several | - | - | -
t_Succinate | Succinate [boundary] <=> Succinate [cytosol] | several | - | - | -
t_(S,S)-2,3-Butanediol | (S,S)-2,3-Butanediol [boundary] <=> (S,S)-2,3-Butanediol [cytosol] | several | - | - | -
t_H2S | H2S [boundary] <=> H2S [cytosol] | several | - | - | -
t_Fe2 | Fe2+ [boundary] <=> Fe2+ [cytosol] | several | - | - | -
t_fe3 | fe3 [boundary] <=> fe3 [cytosol] | several | - | - | -
t_Acetaldehyde | Acetaldehyde [boundary] <=> Acetaldehyde [cytosol] | several | - | - | -
t_Adenosine | Adenosine [boundary] <=> Adenosine [cytosol] | several | - | - | -
t_AMP | AMP [boundary] <=> AMP [cytosol] | several | - | - | -
t_Amylotriose | Amylotriose [boundary] <=> Amylotriose [cytosol] | several | - | - | -
t_BIOT | BIOT [boundary] <=> BIOT [cytosol] | several | - | - | -
t_Choline | Choline [boundary] <=> Choline [cytosol] | several | - | - | -
t_Cytidine | Cytidine [boundary] <=> Cytidine [cytosol] | several | - | - | -
t_Cytosine | Cytosine [boundary] <=> Cytosine [cytosol] | several | - | - | -
t_DAlanine | D-Alanine [boundary] <=> D-Alanine [cytosol] | several | - | - | -
t_Deoxyadenosine | Deoxyadenosine [boundary] <=> Deoxyadenosine [cytosol] | several | - | - | -
t_Deoxyguanosine | Deoxyguanosine [boundary] <=> Deoxyguanosine [cytosol] | several | - | - | -
t_Deoxyinosine | Deoxyinosine [boundary] <=> Deoxyinosine [cytosol] | several | - | - | -
t_Deoxyuridine | Deoxyuridine [boundary] <=> Deoxyuridine [cytosol] | several | - | - | -
t_DRibose | D-Ribose [boundary] <=> D-Ribose [cytosol] | several | - | - | -
t_Glycerol | Glycerol [boundary] <=> Glycerol [cytosol] | several | - | - | -
t_GSH | GSH [boundary] <=> GSH [cytosol] | several | - | - | -
t_Guanine | Guanine [boundary] <=> Guanine [cytosol] | several | - | - | -
t_H2S2O3 | H2S2O3 [boundary] <=> H2S2O3 [cytosol] | several | - | - | -
t_Heme | Heme [boundary] <=> Heme [cytosol] | several | - | - | -
t_Homocysteine | Homocysteine [boundary] <=> Homocysteine [cytosol] | several | - | - | -
t_HYXN | HYXN [boundary] <=> HYXN [cytosol] | several | - | - | -
t_Inosine | Inosine [boundary] <=> Inosine [cytosol] | several | - | - | -
t_LACT | LACT [boundary] <=> LACT [cytosol] | several | - | - | -
t_LAlanine | L-Alanine [boundary] <=> L-Alanine [cytosol] | several | - | - | -
t_LArabinose | L-Arabinose [boundary] <=> L-Arabinose [cytosol] | several | - | - | -
t_LArginine | L-Arginine [boundary] <=> L-Arginine [cytosol] | several | - | - | -
t_LAsparagine | L-Asparagine [boundary] <=> L-Asparagine [cytosol] | several | - | - | -
t_LAspartate | L-Aspartate [boundary] <=> L-Aspartate [cytosol] | several | - | - | -
t_LCysteine | L-Cysteine [boundary] <=> L-Cysteine [cytosol] | several | - | - | -
t_LGlutamate | L-Glutamate [boundary] <=> L-Glutamate [cytosol] | several | - | - | -
t_LGlutamine | L-Glutamine [boundary] <=> L-Glutamine [cytosol] | several | - | - | -
t_LHistidine | L-Histidine [boundary] <=> L-Histidine [cytosol] | several | - | - | -
t_LInositol | L-Inositol [boundary] <=> L-Inositol [cytosol] | several | - | - | -
t_LIsoleucine | L-Isoleucine [boundary] <=> L-Isoleucine [cytosol] | several | - | - | -
t_LLeucine | L-Leucine [boundary] <=> L-Leucine [cytosol] | several | - | - | -
t_LLysine | L-Lysine [boundary] <=> L-Lysine [cytosol] | several | - | - | -
t_LMethionine | L-Methionine [boundary] <=> L-Methionine [cytosol] | several | - | - | -
t_LPhenylalanine | L-Phenylalanine [boundary] <=> L-Phenylalanine [cytosol] | several | - | - | -
t_LThreonine | L-Threonine [boundary] <=> L-Threonine [cytosol] | several | - | - | -
t_LTryptophan | L-Tryptophan [boundary] <=> L-Tryptophan [cytosol] | several | - | - | -
t_LTyrosine | L-Tyrosine [boundary] <=> L-Tyrosine [cytosol] | several | - | - | -
t_LValine | L-Valine [boundary] <=> L-Valine [cytosol] | several | - | - | -
t_Maltose | Maltose [boundary] <=> Maltose [cytosol] | several | - | - | -
t_Niacin | Niacin [boundary] <=> Niacin [cytosol] | several | - | - | -
t_Ornithine | Ornithine [boundary] <=> Ornithine [cytosol] | several | - | - | -
t_PPi | PPi [boundary] <=> PPi [cytosol] | several | - | - | -
t_Pyridoxol | Pyridoxol [boundary] <=> Pyridoxol [cytosol] | several | - | - | -
t_XAN | XAN [boundary] <=> XAN [cytosol] | several | - | - | -
t_5Deoxyadenosine | 5'-Deoxyadenosine [boundary] <=> 5'-Deoxyadenosine [cytosol] | several | - | - | -
t_Acetoacetate | Acetoacetate [boundary] <=> Acetoacetate [cytosol] | several | - | - | -
t_BET | BET [boundary] <=> BET [cytosol] | several | - | - | -
t_Calomide | Calomide [boundary] <=> Calomide [cytosol] | several | - | - | -
t_Cbl | Cbl [boundary] <=> Cbl [cytosol] | several | - | - | -
t_Citrate | Citrate [boundary] <=> Citrate [cytosol] | several | - | - | -
t_CysGly | Cys-Gly [boundary] <=> Cys-Gly [cytosol] | several | - | - | -
t_Dulcose | Dulcose [boundary] <=> Dulcose [cytosol] | several | - | - | -
t_Glycine | Glycine [boundary] <=> Glycine [cytosol] | several | - | - | -
t_Glycolaldehyde | Glycolaldehyde [boundary] <=> Glycolaldehyde [cytosol] | several | - | - | -
t_LProline | L-Proline [boundary] <=> L-Proline [cytosol] | several | - | - | -
t_Maltohexaose | Maltohexaose [boundary] <=> Maltohexaose [cytosol] | several | - | - | -
t_Methanol | Methanol [boundary] <=> Methanol [cytosol] | several | - | - | -
t_NAcetylDglucosamine | N-Acetyl-D-glucosamine [boundary] <=> N-Acetyl-D-glucosamine [cytosol] | several | - | - | -
t_PM | PM [boundary] <=> PM [cytosol] | several | - | - | -
t_Putrescine | Putrescine [boundary] <=> Putrescine [cytosol] | several | - | - | -
t_Pyridoxal | Pyridoxal [boundary] <=> Pyridoxal [cytosol] | several | - | - | -
t_Riboflavin | Riboflavin [boundary] <=> Riboflavin [cytosol] | several | - | - | -
t_Sorbitol | Sorbitol [boundary] <=> Sorbitol [cytosol] | several | - | - | -
t_Spermidine | Spermidine [boundary] <=> Spermidine [cytosol] | several | - | - | -
t_Sucrose | Sucrose [boundary] <=> Sucrose [cytosol] | several | - | - | -
t_Taurine | Taurine [boundary] <=> Taurine [cytosol] | several | - | - | -
t_Thiamin | Thiamin [boundary] <=> Thiamin [cytosol] | several | - | - | -
t_Thyminose | Thyminose [boundary] <=> Thyminose [cytosol] | several | - | - | -
t_TRHL | TRHL [boundary] <=> TRHL [cytosol] | several | - | - | -
t_Uracil | Uracil [boundary] <=> Uracil [cytosol] | several | - | - | -
t_Uridine | Uridine [boundary] <=> Uridine [cytosol] | several | - | - | -
t_Mn2+ | Mn2+ [boundary] <=> Mn2+ [cytosol] | several | - | - | -
t_Formaldehyde | Formaldehyde [boundary] <=> Formaldehyde [cytosol] | several | - | - | -
t_Fumarate | Fumarate [boundary] <=> Fumarate [cytosol] | several | - | - | -
t_Oxidized glutathione | Oxidized glutathione [boundary] <=> Oxidized glutathione [cytosol] | several | - | - | -
t_Adenine | Adenine [boundary] <=> Adenine [cytosol] | several | - | - | -
t_Nicotinamide | Nicotinamide [boundary] <=> Nicotinamide [cytosol] | several | - | - | -
t_Co2+ | Co2+ [boundary] <=> Co2+ [cytosol] | several | - | - | -
t_D-Glutamate | D-Glutamate [boundary] <=> D-Glutamate [cytosol] | several | - | - | -
t_Chorismate | Chorismate [boundary] <=> Chorismate [cytosol] | several | - | - | -
t_Folate | Folate [boundary] <=> Folate [cytosol] | several | - | - | -
t_N-Acetyl-D-mannosamine | N-Acetyl-D-mannosamine [boundary] <=> N-Acetyl-D-mannosamine [cytosol] | several | - | - | -
t_Siroheme | Siroheme [boundary] <=> Siroheme [cytosol] | several | - | - | -
t_Menaquinone 7 | Menaquinone 7 [boundary] <=> Menaquinone 7 [cytosol] | several | - | - | -
NADH dehydrogenase (menaquinone-7 & 4 protons) | NADH [cytosol] + 5 H+ [cytosol] + Menaquinone 7 [cytosol] => NAD [cytosol] + mql7 [cytosol] + 4 H+ [extracellularC] | several | 1.6.5.3 | - | -
NADH dehydrogenase (Menaquinone 7 & 2 protons) | NADH [cytosol] + 3 H+ [cytosol] + Menaquinone 7 [cytosol] => NAD [cytosol] + mql7 [cytosol] + 2 H+ [extracellularC] | several | - | - | -
t_2-Demethylmenaquinone 8 | 2-Demethylmenaquinone 8 [boundary] <=> 2-Demethylmenaquinone 8 [cytosol] | several | - | - | -
NADH dehydrogenase (demethylmenaquinone-8 & 3 protons) (periplasm) | NADH [cytosol] + 2-Demethylmenaquinone 8 [cytosol] + H+ [extracellularC] => NAD [cytosol] + 2-Demethylmenaquinol 8 [cytosol] | several | 1.6.5.3 | - | -
NADH dehydrogenase (demethylmenaquinone-8 & 2.8 protons) | NADH [cytosol] + 3.8 H+ [cytosol] + 2-Demethylmenaquinone 8 [cytosol] => NAD [cytosol] + 2-Demethylmenaquinol 8 [cytosol] + 2.8 H+ [extracellularC] | several | 1.6.5.3 | - | -
t_Menaquinone 8 | Menaquinone 8 [boundary] <=> Menaquinone 8 [cytosol] | several | - | - | -
NADH dehydrogenase (menaquinone-8 & 3 protons) (periplasm) | NADH [cytosol] + 4 H+ [cytosol] + Menaquinone 8 [cytosol] => NAD [cytosol] + Menaquinol 8 [cytosol] + 3 H+ [extracellularC] | several | 1.6.5.3 | - | -
NADH dehydrogenase (menaquinone-8 & 2 protons) | NADH [cytosol] + 3 H+ [cytosol] + Menaquinone 8 [cytosol] => NAD [cytosol] + Menaquinol 8 [cytosol] + 2 H+ [extracellularC] | several | 1.6.5.3 | - | -
t_Ubiquinone-8 | Ubiquinone-8 [boundary] <=> Ubiquinone-8 [cytosol] | several | - | - | -
t_2-Oxobutyrate | 2-Oxobutyrate [boundary] <=> 2-Oxobutyrate [cytosol] | several | - | - | -
t_3MOP | 3MOP [boundary] <=> 3MOP [cytosol] | several | - | - | -
t_Neu5Ac | Neu5Ac [boundary] <=> Neu5Ac [cytosol] | several | - | - | -
t_Glycerol-3-phosphate | Glycerol-3-phosphate [boundary] <=> Glycerol-3-phosphate [cytosol] | several | - | - | -
t_H+ | H+ [boundary] <=> H+ [cytosol] | several | - | - | -
t_indol | indol [boundary] <=> indol [cytosol] | several | - | - | -
t_Nicotinamide ribonucleotide | Nicotinamide ribonucleotide [boundary] <=> Nicotinamide ribonucleotide [cytosol] | several | - | - | -
t_PAN | PAN [boundary] <=> PAN [cytosol] | several | - | - | -
t_Pyridoxal phosphate | Pyridoxal phosphate [boundary] <=> Pyridoxal phosphate [cytosol] | several | - | - | -
t_Zn2+ | Zn2+ [boundary] <=> Zn2+ [cytosol] | several | - | - | -
t_1,2-Diacyl-sn-glycerol dioctadecanoyl | 1,2-Diacyl-sn-glycerol dioctadecanoyl [boundary] <=> 1,2-Diacyl-sn-glycerol dioctadecanoyl [cytosol] | several | - | - | -
t_meso-2,6-Diaminopimelate | meso-2,6-Diaminopimelate [boundary] <=> meso-2,6-Diaminopimelate [cytosol] | several | - | - | -
t_L-Serine | L-Serine [boundary] <=> L-Serine [cytosol] | several | - | - | -
t_D-Fructose | D-Fructose [boundary] <=> D-Fructose [cytosol] | several | - | - | -
t_D-Mannose | D-Mannose [boundary] <=> D-Mannose [cytosol] | several | - | - | -
t_beta D-Galactose | beta D-Galactose [boundary] <=> beta D-Galactose [cytosol] | several | - | - | -
t_Starch | Starch [boundary] <=> Starch [cytosol] | several | - | - | -
t_octanoate | octanoate [boundary] <=> octanoate [cytosol] | several | - | - | -
t_Melibiose | Melibiose [boundary] <=> Melibiose [cytosol] | several | - | - | -
t_Amylose | Amylose [boundary] <=> Amylose [cytosol] | several | - | - | -
t_Raffinose_Melitose | Melitose [boundary] <=> Melitose [cytosol] | several | - | - | -
t_Isovaleric_acid | Isovaleric acid [boundary] <=> Isovaleric acid [cytosol] | several | - | - | -
t_H2O2 | H2O2 [boundary] <=> H2O2 [cytosol] | several | - | - | -
NADH dehydrogenase (ubiquinone-8 & 3 protons) (periplasm) | NADH [cytosol] + 4 H+ [cytosol] + Ubiquinone-8 [cytosol] => NAD [cytosol] + Ubiquinol-8 [cytosol] + 3 H+ [extracellularC] | several | 1.6.5.3 | - | -
NADH:ubiquinone oxidoreductase | QH2 [cytosol] => Q [cytosol] + 2 H+ [extracellularC] | several | 1.6.5.3, 1.6.99.3 | - | -
NADH dehydrogenase (ubiquinone-8 & 4 protons) | NADH [cytosol] + 5 H+ [cytosol] + Ubiquinone-8 [cytosol] => NAD [cytosol] + Ubiquinol-8 [cytosol] + 4 H+ [extracellularC] | several | 1.6.5.3 | - | -
NADH dehydrogenase (methylmenaquinone-7 & 4 protons) | NADH [cytosol] + 5 H+ [cytosol] + methylmenaquinone 7 [cytosol] => NAD [cytosol] + methymenaquinol 7 [cytosol] + 4 H+ [extracellularC] | several | 1.6.5.3 | - | -
NADH dehydrogenase (ubiquinone-8 & 3.5 protons) | NADH [cytosol] + 4.5 H+ [cytosol] + Ubiquinone-8 [cytosol] => NAD [cytosol] + Ubiquinol-8 [cytosol] + 3.5 H+ [extracellularC] | several | 1.6.5.3 | - | -
t_Sulfite | Sulfite [boundary] <=> Sulfite [cytosol] | several | - | - | -

Subsystem: Transport